11172 (SBRG/Pseudomonas_putida_GEMs): Murein Recycling
Organism: an organism or community that the file does not name
34 reactions and 18 genes.
The model file names no subsystems; reactions are grouped by the subsystem or pathway that their identifiers have in BiGG, VMH, KEGG or MetaCyc, so a group may be only a fragment of its pathway.

1. L alanyl gamma L glutamate peptidase (LALGP), EC 3.4.13.18
   L-alanine-L-glutamate + H2O => L-Alanine + L-Glutamate  (cytosol)
   Genes: PP_0980 or PP_2017

2. murein D D endopeptidase murein3px4p periplasm (MDDEP2pp)
   H2O + Two disacharide linked murein units, tripeptide crosslinked tetrapeptide (A2pm->D-ala) (middle of chain) => Two linked disacharide tetrapeptide and tripeptide murein units (uncrosslinked, middle of chain)  (compartment p)
   Genes: PP_2098 or PP_3794

3. murein lytic transglycosylase murein4p3p periplasm (MLTGY2pp)
   Two linked disacharide tetrapeptide and tripeptide murein units (uncrosslinked, middle of chain) => N-Acetyl-D-glucosamine(anhydrous)N-Acetylmuramyl-tripeptide + N-Acetyl-D-glucosamine(anhydrous)N-Acetylmuramyl-tetrapeptide  (compartment p)
   Genes: PP_4805 or PP_4971 or PP_2130

4. N Acetyl D glucosamine anhydrous N Acetylmuramyl tripeptide amidase periplasm (AGM3PApp)
   N-Acetyl-D-glucosamine(anhydrous)N-Acetylmuramyl-tripeptide + H2O => L-alanine-D-glutamate-meso-2,6-diaminoheptanedioate + N-Acetyl-D-glucosamine(anhydrous)N-Acetylmuramic acid  (compartment p)
   Genes: PP_4897

5. Tripeptide (LalaDgluMdap) transport via ABC system (periplasm) (3PEPTabcpp)
   L-alanine-D-glutamate-meso-2,6-diaminoheptanedioate [compartment p] + ATP [cytosol] + H2O [cytosol] => L-alanine-D-glutamate-meso-2,6-diaminoheptanedioate [cytosol] + ADP [cytosol] + H+ [cytosol] + Phosphate [cytosol]
   Genes: PP_4147 or PP_4148 or PP_4149 or PP_4150

6. UDP N acetylmuramateL alanyl gamma D glutamyl meso diaminopimelate ligase (UM3PL)
   L-alanine-D-glutamate-meso-2,6-diaminoheptanedioate + ATP + UDP-N-acetylmuramate => ADP + H+ + Phosphate + UDP-N-acetylmuramoyl-L-alanyl-D-gamma-glutamyl-meso-2,6-diaminopimelate  (cytosol)
   Genes: PP_0547

7. GlcNAc anhMurNAc transport in via proton symport periplasm (AGMt2pp)
   N-Acetyl-D-glucosamine(anhydrous)N-Acetylmuramic acid [compartment p] + H+ [compartment p] => N-Acetyl-D-glucosamine(anhydrous)N-Acetylmuramic acid [cytosol] + H+ [cytosol]
   Genes: PP_1355

8. N Acetyl D glucosamine anhydrous N Acetylmuramyl beta 1 4 N acetylglucosaminidase (AGMH)
   N-Acetyl-D-glucosamine(anhydrous)N-Acetylmuramic acid + H2O => N-Acetyl-D-glucosamine + 1,6-anhydrous-N-Acetylmuramate  (cytosol)
   Genes: PP_2145

9. 1 6 anhydrous N Acetylmuramate kinase (ANHMK)
   1,6-anhydrous-N-Acetylmuramate + ATP + H2O => N-acetylmuramate 6-phosphate + ADP + H+  (cytosol)
   Genes: 12633_00469

10. GlcNAc anhMurNAc tripeptide transport in via proton symport periplasm (AGM3Pt2pp)
   N-Acetyl-D-glucosamine(anhydrous)N-Acetylmuramyl-tripeptide [compartment p] + H+ [compartment p] => N-Acetyl-D-glucosamine(anhydrous)N-Acetylmuramyl-tripeptide [cytosol] + H+ [cytosol]
   Genes: PP_1355

11. N Acetyl D glucosamine anhydrous N Acetylmuramyl tripeptide amidase (AGM3PA)
   N-Acetyl-D-glucosamine(anhydrous)N-Acetylmuramyl-tripeptide + H2O => L-alanine-D-glutamate-meso-2,6-diaminoheptanedioate + N-Acetyl-D-glucosamine(anhydrous)N-Acetylmuramic acid  (cytosol)
   Genes: PP_0789

12. N Acetyl D glucosamine anhydrous N Acetylmuramyl tripeptide beta 1 4 N acetylglucosaminidase (AGM3PH)
   N-Acetyl-D-glucosamine(anhydrous)N-Acetylmuramyl-tripeptide + H2O => N-Acetyl-D-glucosamine + 1,6-anhydrous-N-Acetylmuramyl-tripeptide  (cytosol)
   Genes: PP_2145

13. anhydrous N Acetylmuramyl tripeptide amidase (AM3PA)
   1,6-anhydrous-N-Acetylmuramyl-tripeptide + H2O => L-alanine-D-glutamate-meso-2,6-diaminoheptanedioate + 1,6-anhydrous-N-Acetylmuramate  (cytosol)
   Genes: PP_0789

14. N Acetyl D glucosamine anhydrous N Acetylmuramyl tetrapeptide amidase periplasm (AGM4PApp)
   N-Acetyl-D-glucosamine(anhydrous)N-Acetylmuramyl-tetrapeptide + H2O => L-alanine-D-glutamate-meso-2,6-diaminoheptanedioate-D-alanine + N-Acetyl-D-glucosamine(anhydrous)N-Acetylmuramic acid  (compartment p)
   Genes: PP_4897

15. tetrapeptide L D carboxypeptidase periplasm (4PCPpp)
   L-alanine-D-glutamate-meso-2,6-diaminoheptanedioate-D-alanine + H2O => L-alanine-D-glutamate-meso-2,6-diaminoheptanedioate + D-Alanine  (compartment p)

16. Tetrapeptide (LalaDgluMdapDala) transport via ABC system (periplasm) (4PEPTabcpp)
   L-alanine-D-glutamate-meso-2,6-diaminoheptanedioate-D-alanine [compartment p] + ATP [cytosol] + H2O [cytosol] => L-alanine-D-glutamate-meso-2,6-diaminoheptanedioate-D-alanine [cytosol] + ADP [cytosol] + H+ [cytosol] + Phosphate [cytosol]
   Genes: PP_4147 or PP_4148 or PP_4149 or PP_4150

17. tetrapeptide L D carboxypeptidase (4PCP)
   L-alanine-D-glutamate-meso-2,6-diaminoheptanedioate-D-alanine + H2O => L-alanine-D-glutamate-meso-2,6-diaminoheptanedioate + D-Alanine  (cytosol)
   Genes: PP_4799

18. UDP N acetylmuramateL alanyl gamma D glutamyl meso diaminopimelate D alanine ligase (UM4PL)
   L-alanine-D-glutamate-meso-2,6-diaminoheptanedioate-D-alanine + ATP + UDP-N-acetylmuramate => ADP + H+ + Phosphate + UDP-N-acetylmuramoyl-L-alanyl-D-gamma-glutamyl-meso-2,6-diaminopimelate-D-alanine  (cytosol)
   Genes: PP_0547

19. UDP N acetylmuramoyl L alanyl D gamma glutamyl meso 2 6 diaminopimelate D alanine L D carboxypeptidase (UM4PCP)
   H2O + UDP-N-acetylmuramoyl-L-alanyl-D-gamma-glutamyl-meso-2,6-diaminopimelate-D-alanine => D-Alanine + UDP-N-acetylmuramoyl-L-alanyl-D-gamma-glutamyl-meso-2,6-diaminopimelate  (cytosol)
   Genes: PP_4799

20. N Acetyl D glucosamine anhydrous N Acetylmuramyl tetrapeptide L D carboxypeptidase periplasmic (AGM4PCPpp)
   N-Acetyl-D-glucosamine(anhydrous)N-Acetylmuramyl-tetrapeptide + H2O => D-Alanine + N-Acetyl-D-glucosamine(anhydrous)N-Acetylmuramyl-tripeptide  (compartment p)

21. GlcNAc anhMurNAc tetrapeptide transport in via proton symport periplasm (AGM4Pt2pp)
   N-Acetyl-D-glucosamine(anhydrous)N-Acetylmuramyl-tetrapeptide [compartment p] + H+ [compartment p] => N-Acetyl-D-glucosamine(anhydrous)N-Acetylmuramyl-tetrapeptide [cytosol] + H+ [cytosol]
   Genes: PP_1355

22. N Acetyl D glucosamine anhydrous N Acetylmuramyl tetrapeptide amidase (AGM4PA)
   N-Acetyl-D-glucosamine(anhydrous)N-Acetylmuramyl-tetrapeptide + H2O => L-alanine-D-glutamate-meso-2,6-diaminoheptanedioate-D-alanine + N-Acetyl-D-glucosamine(anhydrous)N-Acetylmuramic acid  (cytosol)
   Genes: PP_0789

23. N Acetyl D glucosamine anhydrous N Acetylmuramyl tetrapeptide L D carboxypeptidase (AGM4PCP)
   N-Acetyl-D-glucosamine(anhydrous)N-Acetylmuramyl-tetrapeptide + H2O => D-Alanine + N-Acetyl-D-glucosamine(anhydrous)N-Acetylmuramyl-tripeptide  (cytosol)
   Genes: PP_4799

24. N Acetyl D glucosamine anhydrous N Acetylmuramyl tetrapeptide beta 1 4 N acetylglucosaminidase (AGM4PH)
   N-Acetyl-D-glucosamine(anhydrous)N-Acetylmuramyl-tetrapeptide + H2O => N-Acetyl-D-glucosamine + 1,6-anhydrous-N-Acetylmuramyl-tetrapeptide  (cytosol)
   Genes: PP_2145

25. anhydrous N Acetylmuramyl tetrapeptide amidase (AM4PA)
   1,6-anhydrous-N-Acetylmuramyl-tetrapeptide + H2O => L-alanine-D-glutamate-meso-2,6-diaminoheptanedioate-D-alanine + 1,6-anhydrous-N-Acetylmuramate  (cytosol)
   Genes: PP_0789

26. anhydrous N Acetylmuramyl tetrapeptide L D carboxypeptidase (AM4PCP)
   1,6-anhydrous-N-Acetylmuramyl-tetrapeptide + H2O => D-Alanine + 1,6-anhydrous-N-Acetylmuramyl-tripeptide  (cytosol)
   Genes: PP_4799

27. murein D D endopeptidase murein5px4p periplasm (MDDEP3pp)
   H2O + Two disacharide linked murein units, pentapeptide crosslinked tetrapeptide (A2pm->D-ala) (middle of chain) => Two linked disacharide pentapeptide and tetrapeptide murein units (uncrosslinked, middle of chain)  (compartment p)
   Genes: PP_2098 or PP_3794

28. murein D D endopeptidase murein4px4px4p periplasm (MDDEP4pp)
   H2O + Three disacharide linked murein units (tetrapeptide crosslinked tetrapeptide (A2pm->D-ala) & tetrapeptide corsslinked tetrapeptide (A2pm->D-ala)) (middle of chain) => Three disacharide linked murein units (tetrapeptide crosslinked tetrapeptide (A2pm->D-ala), one uncrosslinked tetrapaptide) (middle of chain)  (compartment p)
   Genes: PP_2098 or PP_3794

29. murein lytic transglycosylase murein4px4p4p periplasm (MLTGY4pp)
   Three disacharide linked murein units (tetrapeptide crosslinked tetrapeptide (A2pm->D-ala), one uncrosslinked tetrapaptide) (middle of chain) => N-Acetyl-D-glucosamine(anhydrous)N-Acetylmuramyl-tetrapeptide + Two disacharide linked murein units, tetrapeptide corsslinked tetrapeptide (A2pm->D-ala) (middle of chain)  (compartment p)
   Genes: PP_4805 or PP_4971 or PP_2130

30. murein D D endopeptidase murein4px4p periplasm (MDDEP1pp)
   H2O + Two disacharide linked murein units, tetrapeptide corsslinked tetrapeptide (A2pm->D-ala) (middle of chain) => Two linked disacharide tetrapeptide murein units (uncrosslinked, middle of chain)  (compartment p)
   Genes: PP_2098 or PP_3794

31. murein lytic transglycosylase murein4p4p periplasm (MLTGY1pp)
   Two linked disacharide tetrapeptide murein units (uncrosslinked, middle of chain) => 2 N-Acetyl-D-glucosamine(anhydrous)N-Acetylmuramyl-tetrapeptide  (compartment p)
   Genes: PP_4805 or PP_2130 or PP_4971

32. murein L D endopeptidase murein3px3p periplasm (MLDEP1pp)
   H2O + Two disacharide linked murein units, tripeptide crosslinked tripeptide (A2pm->A2pm) (middle of chain) => Two linked disacharide tripeptide murein units (uncrosslinked, middle of chain)  (compartment p)

33. murein lytic transglycosylase murein3p3p periplasm (MLTGY3pp)
   Two linked disacharide tripeptide murein units (uncrosslinked, middle of chain) => 2 N-Acetyl-D-glucosamine(anhydrous)N-Acetylmuramyl-tripeptide  (compartment p)
   Genes: PP_4805 or PP_4971 or PP_2130

34. murein L D endopeptidase murein5px3p periplasm (MLDEP2pp)
   H2O + Two disacharide linked murein units, pentapeptide corsslinked tripeptide (A2pm->A2pm) (middle of chain) => Two linked disacharide pentapeptide and tripeptide murein units (uncrosslinked, middle of chain)  (compartment p)

Genes: PP_4799, PP_0789, PP_4897, PP_2145, PP_1355, 12633_00469, PP_0980, PP_2017, PP_2098, PP_3794, PP_4805, PP_2130, PP_4971, PP_0547, PP_4147, PP_4148, PP_4149, PP_4150